One subsystem of AGORA2 Bacillus licheniformis ATCC 14580, a genome-scale metabolic model of Bacillus licheniformis ATCC 14580, version 2.01: 22 reactions and 30 genes.

1. aldehyde dehydrogenase (aminoacetaldehyde, nad[c]), EC 1.2.1.3
   Aminoacetaldehyde + H2O + NAD+ <=> Glycine + 2 H+ + NADH  (cytosol)
   Genes: g.649.peg.4229 or g.649.peg.3860 or g.649.peg.1905
   MetaNetX MNXR27865

2. acetoin dehydrogenase, EC 1.1.1.5
   (R)-Acetoin + NAD+ => Diacetyl + H+ + NADH  (cytosol)
   Genes: g.649.peg.1844
   MetaNetX MNXR15024

3. 2-Oxogluterate synthase, EC 1.2.4.2, 1.8.1.4, 2.3.1.61
   CO2 + NADH + Succinyl-CoA => 2-Oxoglutarate + CoA + NAD+  (cytosol)
   Genes: 279010.5.peg.29 or 279010.5.peg.30
   MetaNetX MNXR595

4. alcohol dehydrogenase (glycerol), EC 1.1.1.1
   D-Glyceraldehyde + H+ + NADH <=> Glycerol + NAD+  (cytosol)
   Genes: g.649.peg.3489 or g.649.peg.3232 or g.649.peg.1280 or g.649.peg.4312 or g.649.peg.2693
   MetaNetX MNXR68334

5. alcohol dehydrogenase (butanol), EC 1.1.1.-
   butanol + NAD+ <=> Butanal + H+ + NADH  (cytosol)
   Genes: g.649.peg.2703 and unknown gene
   MetaNetX MNXR15352

6. Lactaldehyde Dehydrogenase, EC 1.2.1.22
   H2O + (S)-lactaldehyde + NAD+ => 2 H+ + L-lactate + NADH  (cytosol)
   Genes: g.649.peg.2424 and g.649.peg.2424
   Rhea 14280; KEGG R01446; MetaNetX MNXR101018

7. S lactate acetaldehyde lyase formate forming
   L-lactate => Acetaldehyde + Formate  (cytosol)
   Genes: g.649.peg.3883 or g.649.peg.1105

8. acetaldehyde dehydrogenase (acetylating), EC 1.2.1.10
   Acetaldehyde + CoA + NAD+ <=> Acetyl-CoA + H+ + NADH  (cytosol)
   Genes: g.649.peg.3489
   MetaNetX MNXR353

9. Acetyl-CoA:carbon-dioxide ligase (ADP-forming), EC 6.4.1.2
   Acetyl-CoA + Carboxybiotin-carboxyl-carrier protein => Holocarboxylase (biotin covalent bound to Lys residue of apoC) + Malonyl-CoA  (cytosol)
   Genes: (g.649.peg.2971 or g.649.peg.1710) and (g.649.peg.2883 or g.649.peg.1710)
   MetaNetX MNXR48676

10. phosphotransacetylase, EC 2.3.1.8
   Acetyl-CoA + phosphate <=> Acetyl phosphate + CoA  (cytosol)
   Genes: g.649.peg.3857
   MetaNetX MNXR4502

11. acetate kinase, EC 2.7.2.1
   Acetate + ATP <=> Acetyl phosphate + ADP  (cytosol)
   Genes: g.649.peg.2547
   MetaNetX MNXR390

12. acylphosphatase (2), EC 3.6.1.7
   Acetyl phosphate + H2O => Acetate + H+ + phosphate  (cytosol)
   Genes: g.649.peg.4007
   MetaNetX MNXR461

13. Pyrophosphate:acetate phosphotransferase
   Acetate + Diphosphate => Acetyl phosphate + phosphate  (cytosol)
   Genes: g.649.peg.3445 or g.649.peg.184
   MetaNetX MNXR8294

14. L-Lactate dehydrogenase, irreversible
   2 Ferricytochrome c + L-lactate => 2 Ferrocytochrome C + 2 H+ + Pyruvate  (cytosol)
   Genes: g.649.peg.2752

15. pyruvaldehyde NAD oxidoreductase
   H2O + methylglyoxal + NAD+ <=> 2 H+ + NADH + Pyruvate  (cytosol)
   Genes: g.649.peg.1910
   MetaNetX MNXR10051

16. pyruvate formate lyase, EC 2.3.1.54
   CoA + Pyruvate => Acetyl-CoA + Formate  (cytosol)
   Genes: g.649.peg.1598 or g.649.peg.1285
   MetaNetX MNXR4175

17. pyruvate oxidase, EC 1.2.2.2
   H2O + Pyruvate + Ubiquinone-8 => Acetate + CO2 + Ubiquinol-8  (cytosol)
   Genes: g.649.peg.3461
   MetaNetX MNXR55841

18. L-Lactate dehydrogenase (ubiquinone), EC 1.1.2.3
   L-lactate + Ubiquinone-8 => Pyruvate + Ubiquinol-8  (cytosol)
   Genes: g.649.peg.2752
   MetaNetX MNXR55668

19. L-Lactate dehydrogenase (menaquinone), EC 1.1.2.3
   L-lactate + Menaquinone 8 => Menaquinol 8 + Pyruvate  (cytosol)
   Genes: g.649.peg.2752
   MetaNetX MNXR69304

20. Lactaldehyde Dehydrogenase, EC 1.2.1.23
   H2O + (R)-lactaldehyde + NAD+ => 2 H+ + D-lactate + NADH  (cytosol)
   Genes: g.649.peg.1910
   KEGG R01735; MetaNetX MNXR101019

21. Malic Enzyme (NADP), EC 1.1.1.40
   L-malate + NADP+ => CO2 + NADPH + Pyruvate  (cytosol)
   Genes: g.649.peg.2740
   Rhea 18256; KEGG R00216; MetaNetX MNXR101443

22. Methylglyoxal Synthase, EC 4.2.3.3
   Dihydroxyacetone phosphate => methylglyoxal + phosphate  (cytosol)
   Genes: g.649.peg.1204
   Rhea 17940; KEGG R01016; MetaNetX MNXR101551

Genes: g.649.peg.4229, g.649.peg.3860, g.649.peg.1905, g.649.peg.3489, g.649.peg.2971, g.649.peg.1710, g.649.peg.2883, g.649.peg.2547, g.649.peg.1844, g.649.peg.4007, 279010.5.peg.29, 279010.5.peg.30, g.649.peg.3232, g.649.peg.1280, g.649.peg.4312, g.649.peg.2693, g.649.peg.2703, g.649.peg.3883, g.649.peg.1105, g.649.peg.2424, g.649.peg.1910, g.649.peg.2752, g.649.peg.2740, g.649.peg.1204, g.649.peg.1598, g.649.peg.1285, g.649.peg.3461, g.649.peg.3445, g.649.peg.184, g.649.peg.3857

Subsystem: Pyruvate metabolism